# Cardiolipin Biosynthesis CL(12:0/15:0/15:1(11Z)/24:1(9Z)) (PW006833)

Organism: Saccharomyces cerevisiae S288C
Source: YMDB

## Reactions of these enzymes among the pathway's metabolites
1. PA(12:0/15:0) + Hydrogen Ion + Cytidine triphosphate => Pyrophosphate + CDP-DG(12:0/15:0); enzyme: Phosphatidate cytidylyltransferase (CDS1), Phosphatidate cytidylyltransferase, mitochondrial (TAM41)
2. CDP-DG(12:0/15:0) + Glycerol 3-phosphate => PGP(16:0/16:0) + Hydrogen Ion + Cytidine monophosphate; enzyme: CDP-diacylglycerol--glycerol-3-phosphate 3-phosphatidyltransferase (PGS1)
3. PGP(16:0/16:0) + water => phosphate + PG(16:0/16:0); enzyme: Phosphatidylglycerophosphatase GEP4, mitochondrial (GEP4)
4. PG(16:0/16:0) + CDP-DG(15:1(11Z)/24:1(9Z)) => Cytidine monophosphate + Hydrogen Ion + CL(12:0/15:0/15:1(11Z)/24:1(9Z)); enzyme: Cardiolipin synthase (CRD1)
5. CL(12:0/15:0/15:1(11Z)/24:1(9Z)) => 1-MLCL(0:0/16:0/16:0/16:0); enzyme: Cld1p (N1P9W4)
6. 2-MLCL(16:0/16:0/16:0/0:0) => CL(12:0/15:0/15:1(11Z)/24:1(9Z)); enzyme: Taz1p (N1NWI7)

## Proteins
Probable 1-acyl-sn-glycerol-3-phosphate acyltransferase (SLC1, YDL052C, P33333); Glycerol-3-phosphate O-acyltransferase 1 (GPT1, YBL011W, P32784); Glycerol-3-phosphate O-acyltransferase 2 (GPT2, YKR067W, P36148); Lysophospholipid acyltransferase (ALE1, YOR175C, Q08548); CDP-diacylglycerol--glycerol-3-phosphate 3-phosphatidyltransferase (PGS1, YCL004W, P25578); Phosphatidate cytidylyltransferase (CDS1, YBR029C, P38221); Cardiolipin synthase (CRD1, YDL142C, Q07560); Lipase 5 (TGL5, YOR081C, Q12043); Lipase 4 (TGL4, YKR089C, P36165); Phosphatidylglycerophosphatase GEP4, mitochondrial (GEP4, YHR100C, P38812); Taz1p (N1NWI7); Cld1p (N1P9W4); Mitochondrial distribution and morphology protein 35 (MDM35, YKL053C-A, O60200); Mitochondrial distribution and morphology protein 10 (MDM10, YAL010C, P18409); Maintenance of mitochondrial morphology protein 1 (MMM1, YLL006W, P41800); Mitochondrial distribution and morphology protein 34 (MDM34, YGL219C, P53083); Phosphatidate cytidylyltransferase, mitochondrial (TAM41, YGR046W, P53230); Protein UPS1, mitochondrial (UPS1, YLR193C, Q05776); Lysophosphatidic acid:oleoyl-CoA acyltransferase 1 (LOA1, YPR139C, Q06508); Mitochondrial distribution and morphology protein 12 (MDM12, YOL009C, Q92328)

## Metabolites
Coenzyme A; Glycerol 3-phosphate; Pyrophosphate; LPA(16:0/0:0); Cytidine triphosphate; Palmityl-CoA; Dihydroxyacetone phosphate; Cytidine monophosphate; NADPH; NADP; hexadec-2-enoyl-CoA; palmitoyl-CoA; hydron; water; phosphate; PA(16:0/16:1(9Z)); CL(12:0/15:0/15:1(11Z)/24:1(9Z)); 1-MLCL(0:0/16:0/16:0/16:0); 2-MLCL(16:0/16:0/16:0/0:0); CDP-DG(12:0/15:0); CDP-DG(15:1(11Z)/24:1(9Z)); PA(12:0/15:0); PGP(16:0/16:0); PG(16:0/16:0); Glycerone phosphate